A KEGG organism pathway
Organism: Ochrobactrum sp. EEELCW01 (Prokaryotes > Bacteria > Alphaproteobacteria > Ochrobactrum)
Derived from the reference map by orthology, which does not show that the pathway is active here.
Only part of this genome's gene assignments is listed here.

Interactions and regulation (reference wiring, genes placed by orthology):
Key: -> activation, -| inhibition, => induced expression, =| repressed expression, --- binding, -+- dissociation, ..> indirect effect, -/- lost interaction, ... state change.
Sulfate/Thiosulfate is linked to the complex of cysA + cysW + cysT (relation type not given)
Orthophosphate is linked to the complex of GTN27_12375 [pstB] + pstA + pstC (relation type not given)
Orthophosphoric monoester is linked to the complex of phnC + phnE + phnD (relation type not given)
Taurine is linked to tauA (relation type not given)
Spermidine/Putrescine is linked to GTN27_21910 [potB] (relation type not given)
Thiamine is linked to the complex of thiQ + thiP (relation type not given)
Fe3+ is linked to GTN27_20625 [afuB] (relation type not given)
Molybdate is linked to the complex of modC + modB + modA (relation type not given)
L-Amino acid is linked to the complex of GTN27_22095 [aapM] + GTN27_22090 [aapQ] (relation type not given)
Mannopine is linked to potA (relation type not given)
Putrescine is linked to the complex of GTN27_15530 [potI] + potA (relation type not given)
Lipopolysaccharide is linked to the complex of lptB + lptG + lptF (relation type not given)
Heme is linked to the complex of ccmA + ccmB (relation type not given)
Betaine/Choline/L-Proline is linked to the complex of choV/proV + choX (relation type not given)
Betaine/Choline/L-Proline is linked to GTN27_01210 [opuC] (relation type not given)
L-Valine/L-Leucine/L-Isoleucine is linked to the complex of GTN27_16770 [livH] + GTN27_00200 [livK]/GTN27_12925 [livK] (relation type not given)
Melibiose/Raffinose/Isomaltotriose is linked to GTN27_17645 [msmG] (relation type not given)
D-Methionine is linked to the complex of GTN27_16470 [metN] + metI + GTN27_09365 [metQ] (relation type not given)
Coelichelin/Fe-enterobactin is linked to the complex of fepB/GTN27_20645 [fagD] + GTN27_14485 [fepG] (relation type not given)
Fe(III)hydroxamate is linked to fhuB (relation type not given)
Adenosine/Inosine/Uridine is linked to GTN27_17230 [nupC] (relation type not given)
Zinc cation is linked to the complex of znuB + znuA (relation type not given)
Fe2+/Manganese is linked to GTN27_16930 [sitB] (relation type not given)
D-Xylose is linked to xylF/GTN27_20710 [xylF] (relation type not given)
AI-2/D-Ribose/D-Xylose is linked to the complex of GTN27_15880 [rbsC] + GTN27_19380 [rbsB] (relation type not given)
D-Galactofuranose is linked to yjfF (relation type not given)
D-Fructose is linked to GTN27_00345 [frcA] (relation type not given)
D-Rhamnose is linked to the complex of GTN27_17540 [rhaT] + rhaS (relation type not given)
Erythritol is linked to GTN27_20185 [eryG] (relation type not given)
sn-Glycerol 3-phosphate is linked to the complex of ugpC + ugpE (relation type not given)
Glycerol is linked to the complex of GTN27_15270 [glpS] + GTN27_15245 [glpV] (relation type not given)

Genes:
GTN27_16770: branched-chain amino acid ABC transporter permease [K01997]
GTN27_00200: ABC transporter substrate-binding protein [K01999]
GTN27_12925: ABC transporter substrate-binding protein [K01999]
choV (GTN27_08820): glycine betaine/proline transport system ATP-binding protein [K02000; EC 7.6.2.9]
proV (GTN27_15990): glycine betaine/proline transport system ATP-binding protein [K02000; EC 7.6.2.9]
choX (GTN27_18760): choline ABC transporter substrate-binding protein [K02002]
GTN27_20625: ABC transporter permease subunit [K02011]
modC (GTN27_13600): molybdate transport system ATP-binding protein [K02017; EC 7.3.2.5]
modB (GTN27_13595): molybdate transport system permease protein [K02018]
modA (GTN27_13590): molybdate transport system substrate-binding protein [K02020]
GTN27_12375: phosphate ABC transporter ATP-binding protein [K02036; EC 7.3.2.1]
pstC (GTN27_12365): phosphate transport system permease protein [K02037]
pstA (GTN27_12370): phosphate transport system permease protein [K02038]
phnC (GTN27_05795): phosphonate transport system ATP-binding protein [K02041; EC 7.3.2.2]
phnE (GTN27_05805): phosphonate transport system permease protein [K02042]
phnE (GTN27_05810): phosphonate transport system permease protein [K02042]
phnD (GTN27_05800): phosphonate transport system substrate-binding protein [K02044]
cysA (GTN27_00635): sulfate/thiosulfate transport system ATP-binding protein [K02045; EC 7.3.2.3]
cysT (GTN27_00625): sulfate/thiosulfate transport system permease protein [K02046]
cysT (GTN27_07500): sulfate/thiosulfate transport system permease protein [K02046]
cysW (GTN27_00630): sulfate/thiosulfate transport system permease protein [K02047]
cysW (GTN27_07495): sulfate/thiosulfate transport system permease protein [K02047]
thiQ (GTN27_10565): thiamine transport system ATP-binding protein [K02062; EC 7.6.2.15]
thiP (GTN27_10560): thiamine transport system permease protein [K02063]
GTN27_16470: ATP-binding cassette domain-containing protein [K02071]
metI (GTN27_09375): D-methionine transport system permease protein [K02072]
metI (GTN27_16475): D-methionine transport system permease protein [K02072]
GTN27_09365: MetQ/NlpA family lipoprotein [K02073]
ccmA (GTN27_00550): heme exporter protein A [K02193; EC 7.6.2.5]
ccmB (GTN27_00555): heme exporter protein B [K02194]
ccmD (GTN27_00565): heme exporter protein D [K02196]
macB (GTN27_10050): macrolide transport system ATP-binding/permease protein [K05685; EC 7.6.2.-]
macB (GTN27_17595): macrolide transport system ATP-binding/permease protein [K05685; EC 7.6.2.-]
ugpE (GTN27_16665): sn-glycerol 3-phosphate transport system permease protein [K05815]
ugpE (GTN27_21070): sn-glycerol 3-phosphate transport system permease protein [K05815]
ugpC (GTN27_16660): sn-glycerol 3-phosphate transport system ATP-binding protein [K05816; EC 7.6.2.10]
GTN27_01210: ABC transporter substrate-binding protein [K05845]
lptB (GTN27_00865): lipopolysaccharide export system ATP-binding protein [K06861; EC 7.5.2.5]
lptF (GTN27_03585): lipopolysaccharide export system permease protein [K07091]
ftsE (GTN27_11395): cell division transport system ATP-binding protein [K09812]
znuA (GTN27_13970): zinc transport system substrate-binding protein [K09815]
znuB (GTN27_13960): zinc transport system permease protein [K09816]
GTN27_22090: ABC transporter permease subunit [K09970]
GTN27_22095: ABC transporter permease subunit [K09971]
GTN27_17645: ABC transporter permease subunit [K10119]
GTN27_19380: substrate-binding domain-containing protein [K10439]
GTN27_15880: ABC transporter permease [K10440]
xylF (GTN27_18305): D-xylose ABC transporter substrate-binding protein [K10543]
GTN27_20710: substrate-binding domain-containing protein [K10543]
GTN27_09215: sugar ABC transporter permease [K10547]
GTN27_00345: ATP-binding cassette domain-containing protein [K10554]
rhaS (GTN27_17535): rhamnose transport system substrate-binding protein [K10559]
GTN27_17540: ATP-binding cassette domain-containing protein [K10562; EC 7.5.2.-]
GTN27_21910: ABC transporter permease subunit [K11071]
GTN27_15530: ABC transporter permease subunit [K11074]
potA (GTN27_15520): putrescine transport system ATP-binding protein [K11076; EC 7.6.2.16]
potA (GTN27_20935): mannopine transport system ATP-binding protein [K11080]
GTN27_16930: manganese/iron ABC transporter ATP-binding protein [K11607]
lptG (GTN27_03580): lipopolysaccharide export system permease protein [K11720]
yejB (GTN27_00050): microcin C transport system permease protein [K13894]
tauA (GTN27_17845): taurine transport system substrate-binding protein [K15551]
cydC (GTN27_17685): ATP-binding cassette, subfamily C, bacterial CydC [K16012]
cydD (GTN27_17690): ATP-binding cassette, subfamily C, bacterial CydD [K16013]
GTN27_20185: substrate-binding domain-containing protein [K17202]
GTN27_15245: carbohydrate ABC transporter substrate-binding protein [K17321]
GTN27_15270: ATP-binding cassette domain-containing protein [K17324]
GTN27_13225: ABC transporter permease subunit [K19341]
fepB (GTN27_14475): ferric enterobactin transport system substrate-binding protein [K23185]
GTN27_14485: iron chelate uptake ABC transporter family permease subunit [K23187]
fhuB (GTN27_22030): ferric hydroxamate transport system permease protein [K23228]
yjfF (GTN27_09270): sugar ABC transporter permease YjfF [K23509]
GTN27_17230: ABC transporter permease [K23536]
GTN27_02520: ATP-binding cassette domain-containing protein [K24821]
GTN27_20645: ABC transporter substrate-binding protein [K25286]

Name of this pathway: ABC transporters - Ochrobactrum sp. EEELCW01
KEGG pathway ocl02010
Class: Environmental Information Processing > Membrane transport
